Aminosugar metabolism in Streptococcus sanguinis ATCC 29667
Subsystem of AGORA2 Streptococcus sanguinis ATCC 29667, a genome-scale metabolic model of Streptococcus sanguinis ATCC 29667, version 2.01. It holds 20 reactions and 32 genes.

1. N-Acetylneuraminate lyase (ACNML), EC 4.1.3.3
   N-acetylneuraminate → N-acetyl-D-mannosamine + Pyruvate  (cytosol)
   Genes: (WP_002926436.1 or HMPREF8573_RS03130) or (HMPREF8573_RS03130 or WP_002926436.1)

2. N-Acetyl-D-Mannosamine Kinase (AMANK), EC 2.7.1.60
   N-acetyl-D-mannosamine + ATP → N-acetyl-D-mannosamine 6-phosphate(2-) + ADP + H+  (cytosol)
   Genes: HMPREF8573_RS03135

3. N-acetylmannosamine 6-phosphate epimerase (AMANAPEr), EC 5.1.3.9
   N-acetyl-D-mannosamine 6-phosphate(2-) ⇌ N-acetyl-D-glucosamine 6-phosphate(2-)  (cytosol)
   Genes: HMPREF8573_RS03095 or WP_002922738.1

4. Phosphoacetylglucosamine Mutase (ACGAMPM), EC 5.4.2.3
   N-acetyl-D-glucosamine 6-phosphate(2-) ⇌ N-Acetyl-D-glucosamine 1-phosphate  (cytosol)
   Genes: HMPREF8573_RS08650 or WP_002924354.1 or WP_002924559.1

5. UDP-N-Acetylglucosamine Diphosphorylase (UAGDP), EC 2.7.7.23
   N-Acetyl-D-glucosamine 1-phosphate + H+ + UTP → Diphosphate + UDP-N-acetyl-alpha-D-glucosamine(2-)  (cytosol)
   Genes: 997356.4.167_5_4.peg

6. UDP-N-acetylglucosamine 2-epimerase (UAG2E), EC 5.1.3.14
   UDP-N-acetyl-alpha-D-glucosamine(2-) ⇌ UDP-N-acetyl-D-mannosamine  (cytosol)
   Genes: HMPREF8573_RS01810 or wecB [WP_002901734.1]

7. beta-1,4-N-acetylmannosaminyltransferase (UACMAMAT), EC 2.4.1.187
   UDP-N-acetyl-D-mannosamine + Undecaprenyl diphospho N-acetyl-glucosamine ⇌ N-Acetyl-beta-D-mannosaminyl-1,4-N-acetyl-D- glucosaminyldiphosphoundecaprenol + H+ + UDP  (cytosol)

8. UDP-N-acetyl-D-glucosamine 2-epimerase (Hydrolysis) (UAG2EMA), EC 3.2.1.183, 5.1.3.14, 5.1.3.7
   H2O + UDP-N-acetyl-alpha-D-glucosamine(2-) ⇌ N-acetyl-D-mannosamine + H+ + UDP  (cytosol)
   Genes: HMPREF8573_RS01810 or wecB [WP_002901734.1]

9. UDP-N-Acetylglucosamine 4-Epimerase (UAG4E), EC 5.1.3.7
   UDP-N-acetyl-alpha-D-glucosamine(2-) ⇌ UDP-N-acetyl-D-galactosamine(2-)  (cytosol)
   Genes: WP_002926343.1 or HMPREF8573_RS07440 or HMPREF8573_RS03440

10. UDP-N-acetylglucosamine 1-carboxyvinyltransferase (EC 2.5.1.7) (UAGCVT_r)
   Phosphoenolpyruvate + UDP-N-acetyl-alpha-D-glucosamine(2-) ⇌ phosphate + UDP-N-acetyl-3-O-(1-carboxyvinyl)-D-glucosamine  (cytosol)
   Genes: HMPREF8573_RS06450 or WP_002895048.1 or WP_002897900.1 or HMPREF8573_RS09925

11. N-Acetylglucosamine-6-Phosphate Deacetylase (AGDC), EC 3.5.1.25
   N-acetyl-D-glucosamine 6-phosphate(2-) + H2O → Acetate + D-Glucosamine 6-phosphate  (cytosol)
   Genes: HMPREF8573_RS00365 or WP_032908275.1

12. Glucosamine-6-Phosphate Deaminase (G6PDA), EC 3.5.99.6
   D-Glucosamine 6-phosphate + H2O → D-Fructose 6-phosphate + Ammonium  (cytosol)
   Genes: HMPREF8573_RS06210 or WP_002897948.1

13. Glutamine-Fructose-6-Phosphate Transaminase (GF6PTA), EC 2.6.1.16
   D-Fructose 6-phosphate + L-glutamine → D-Glucosamine 6-phosphate + L-glutamate  (cytosol)
   Genes: 997356.4.1515.peg

14. Hexosaminidase (AHEXASE3), EC 3.2.1.52
   N,N-diacetylchitobiose + H2O ⇌ 2 N-acetyl-D-glucosamine  (cytosol)
   Genes: WP_002924926.1 or HMPREF8573_RS07720 or HMPREF8573_RS08080

15. N-Acetylglucosamine Kinase (ACGAMK), EC 2.7.1.59
   N-acetyl-D-glucosamine + ATP → N-acetyl-D-glucosamine 6-phosphate(2-) + ADP + H+  (cytosol)

16. CDPglucose 4,6-hydro-lyase (CDPGHL), EC 4.2.1.45
   CDPglucose → CDP-4-dehydro-6-deoxy-D-glucose + H2O  (cytosol)
   Genes: HMPREF8573_RS00590 or WP_002926665.1

17. CMP Sialic Acid Synthase (CMPSAS), EC 2.7.7.43
   N-acetylneuraminate + CTP → CMP-N-acetyl-beta-neuraminate(2-) + Diphosphate  (cytosol)
   Genes: HMPREF8573_RS00865

18. UDPglucosamine 4-epimerase (G4E)
   UDP-glucosamine ⇌ UDP-galactosamine  (cytosol)
   Genes: HMPREF8573_RS03440 or HMPREF8573_RS07440 or WP_002926343.1

19. Acetyl-CoA:N-acetylneuraminate 4-O-acetyltransferase (NANAT)
   Acetyl-CoA + N-acetylneuraminate ⇌ N-Acetyl-4-O-acetylneuraminate + CoA  (cytosol)
   Genes: WP_002924291.1

20. UDPgalactopyranose mutase (UDPGALM), EC 5.4.99.9
   UDP-D-galactose(2-) → UDP-D-galacto-1,4-furanose  (cytosol)
   Genes: HMPREF8573_RS03430 or WP_002926345.1

Genes: HMPREF8573_RS08650, WP_002924354.1, WP_002924559.1, WP_002926436.1, HMPREF8573_RS03130, HMPREF8573_RS00365, WP_032908275.1, WP_002924926.1, HMPREF8573_RS07720, HMPREF8573_RS08080, HMPREF8573_RS03095, WP_002922738.1, HMPREF8573_RS03135, HMPREF8573_RS00590, WP_002926665.1, HMPREF8573_RS00865, HMPREF8573_RS03440, HMPREF8573_RS07440, WP_002926343.1, HMPREF8573_RS06210, WP_002897948.1, 997356.4.1515.peg, WP_002924291.1, HMPREF8573_RS01810, wecB, HMPREF8573_RS06450, WP_002895048.1, WP_002897900.1, HMPREF8573_RS09925, 997356.4.167_5_4.peg, HMPREF8573_RS03430, WP_002926345.1